Terpenoid backbone biosynthesis - Bacillus thuringiensis HD-771
KEGG pathway bti00900
Organism: Bacillus thuringiensis HD-771 (Prokaryotes > Bacteria > Bacilli > Bacillus)
Genes are placed on KEGG's reference pathway by orthology. The organism may not use every step.
Class: Metabolism > Metabolism of terpenoids and polyketides

Terpenoids, also known as isoprenoids, are a large class of natural products consisting of isoprene (C5) units. There are two biosynthetic pathways, the mevalonate pathway and the non-mevalonate pathway or the MEP/DOXP pathway, for the terpenoid building blocks: isopentenyl diphosphate (IPP) and dimethylallyl diphosphate (DMAPP). The action of prenyltransferases then generates higher-order building blocks: geranyl diphosphate (GPP), farsenyl diphosphate (FPP), and geranylgeranyl diphosphate (GGPP), which are the precursors of monoterpenoids (C10), sesquiterpenoids (C15), and diterpenoids (C20), respectively. Condensation of these building blocks gives rise to the precursors of sterols (C30) and carotenoids (C40). The MEP/DOXP pathway is absent in higher animals and fungi, but in green plants the MEP/DOXP and mevalonate pathways co-exist in separate cellular compartments. The MEP/DOXP pathway, operating in the plastids, is responsible for the formation of essential oil monoterpenes and linalyl acetate, some sesquiterpenes, diterpenes, and carotenoids and phytol. The mevalonate pathway, operating in the cytosol, gives rise to triterpenes, sterols, and most sesquiterpenes.

## C5 isoprenoid biosynthesis, non-mevalonate pathway (module M00096, complete in this genome)
1) D-Glyceraldehyde 3-phosphate + Pyruvate <=> 1-Deoxy-D-xylulose 5-phosphate. Pyruvate + D-Glyceraldehyde 3-phosphate <=> 1-Deoxy-D-xylulose 5-phosphate + CO2 (R05636, EC 2.2.1.7). Catalysed by 1-deoxy-D-xylulose-5-phosphate synthase: BTG_28510.
2) 1-Deoxy-D-xylulose 5-phosphate => 2-C-Methyl-D-erythritol 4-phosphate. 2-C-Methyl-D-erythritol 4-phosphate + NADP+ <=> 1-Deoxy-D-xylulose 5-phosphate + NADPH + H+ (R05688, EC 1.1.1.267). Catalysed by 1-deoxy-D-xylulose-5-phosphate reductoisomerase: BTG_00145, BTG_02740.
3) 2-C-Methyl-D-erythritol 4-phosphate => 4-(Cytidine 5'-diphospho)-2-C-methyl-D-erythritol. 2-C-Methyl-D-erythritol 4-phosphate + CTP <=> 4-(Cytidine 5'-diphospho)-2-C-methyl-D-erythritol + Diphosphate (R05633, EC 2.7.7.60). Catalysed by 2-C-methyl-D-erythritol 4-phosphate cytidylyltransferase: ispD (BTG_20480).
4) 4-(Cytidine 5'-diphospho)-2-C-methyl-D-erythritol => 2-Phospho-4-(cytidine 5'-diphospho)-2-C-methyl-D-erythritol. 4-(Cytidine 5'-diphospho)-2-C-methyl-D-erythritol + ATP <=> 2-Phospho-4-(cytidine 5'-diphospho)-2-C-methyl-D-erythritol + ADP (R05634, EC 2.7.1.148). Catalysed by 4-diphosphocytidyl-2-C-methyl-D-erythritol kinase: ipk (BTG_20680).
5) 2-Phospho-4-(cytidine 5'-diphospho)-2-C-methyl-D-erythritol => 2-C-Methyl-D-erythritol 2,4-cyclodiphosphate. 2-Phospho-4-(cytidine 5'-diphospho)-2-C-methyl-D-erythritol <=> 2-C-Methyl-D-erythritol 2,4-cyclodiphosphate + CMP (R05637, EC 4.6.1.12). Catalysed by 2-C-methyl-D-erythritol 2,4-cyclodiphosphate synthase: ispF (BTG_20475).
6) 2-C-Methyl-D-erythritol 2,4-cyclodiphosphate => 1-Hydroxy-2-methyl-2-butenyl 4-diphosphate. 2-C-Methyl-D-erythritol 2,4-cyclodiphosphate + 2 Reduced ferredoxin <=> 1-Hydroxy-2-methyl-2-butenyl 4-diphosphate + H2O + 2 Oxidized ferredoxin (R08689, EC 1.17.7.1). Catalysed by (E)-4-hydroxy-3-methylbut-2-enyl-diphosphate synthase: ispG (BTG_27740). Alternatively: 1-Hydroxy-2-methyl-2-butenyl 4-diphosphate + H2O + Oxidized flavodoxin <=> 2-C-Methyl-D-erythritol 2,4-cyclodiphosphate + Reduced flavodoxin (R10859, EC 1.17.7.3). Catalysed by (E)-4-hydroxy-3-methylbut-2-enyl-diphosphate synthase: ispG.
7) 1-Hydroxy-2-methyl-2-butenyl 4-diphosphate => Isopentenyl diphosphate. 1-Hydroxy-2-methyl-2-butenyl 4-diphosphate + 2 Reduced ferredoxin + 2 H+ <=> Isopentenyl diphosphate + 2 Oxidized ferredoxin + H2O (R05884, EC 1.17.7.4). Catalysed by 4-hydroxy-3-methylbut-2-en-1-yl diphosphate reductase: ispH (BTG_27695).
8) Isopentenyl diphosphate <=> Dimethylallyl diphosphate (R01123, EC 5.3.3.2). Catalysed by isopentenyl-diphosphate Delta-isomerase: BTG_13245.

## C10-C20 isoprenoid biosynthesis, bacteria (module M00364, complete in this genome)
1) Dimethylallyl diphosphate + Isopentenyl diphosphate => Geranyl diphosphate. Dimethylallyl diphosphate + Isopentenyl diphosphate <=> Diphosphate + Geranyl diphosphate (R01658, EC 2.5.1.1). Catalysed by geranylgeranyl diphosphate synthase, type II: BTG_28505.
2) Geranyl diphosphate + Isopentenyl diphosphate => trans,trans-Farnesyl diphosphate. Geranyl diphosphate + Isopentenyl diphosphate <=> Diphosphate + trans,trans-Farnesyl diphosphate (R02003, EC 2.5.1.10). Catalysed by geranylgeranyl diphosphate synthase, type II: BTG_28505.
3) trans,trans-Farnesyl diphosphate + Isopentenyl diphosphate => Geranylgeranyl diphosphate. trans,trans-Farnesyl diphosphate + Isopentenyl diphosphate <=> Diphosphate + Geranylgeranyl diphosphate (R02061, EC 2.5.1.29). Catalysed by geranylgeranyl diphosphate synthase, type II: BTG_28505.

## Further reactions
* Acetyl-CoA <=> Acetoacetyl-CoA. 2 Acetyl-CoA <=> CoA + Acetoacetyl-CoA (R00238, EC 2.3.1.9). Catalysed by acetyl-CoA C-acetyltransferase: BTG_01225, BTG_21655, BTG_29305.
* 1-Hydroxy-2-methyl-2-butenyl 4-diphosphate => Dimethylallyl diphosphate. Dimethylallyl diphosphate + 2 Oxidized ferredoxin + H2O <=> 1-Hydroxy-2-methyl-2-butenyl 4-diphosphate + 2 Reduced ferredoxin + 2 H+ (R08210, EC 1.17.7.4). Catalysed by 4-hydroxy-3-methylbut-2-en-1-yl diphosphate reductase: ispH.
* trans,trans-Farnesyl diphosphate => di-trans,poly-cis-Undecaprenyl diphosphate. trans,trans-Farnesyl diphosphate + 8 Isopentenyl diphosphate <=> di-trans,poly-cis-Undecaprenyl diphosphate + 8 Diphosphate (R06447, EC 2.5.1.31). Catalysed by undecaprenyl diphosphate synthase: BTG_00135.
* trans,trans-Farnesyl diphosphate => all-trans-Heptaprenyl diphosphate. trans,trans-Farnesyl diphosphate + 4 Isopentenyl diphosphate <=> all-trans-Heptaprenyl diphosphate + 4 Diphosphate (R09247, EC 2.5.1.30). Catalysed by heptaprenyl diphosphate synthase component 1: BTG_13180; heptaprenyl diphosphate synthase component 2: BTG_13170.

## Compounds on the reference map, across all species
Pyruvate; Acetyl-CoA; D-Glyceraldehyde 3-phosphate; Isopentenyl diphosphate; Dimethylallyl diphosphate; Acetoacetyl-CoA; Geranyl diphosphate; Geranylgeranyl diphosphate; (S)-3-Hydroxy-3-methylglutaryl-CoA; (R)-Mevalonate; trans,trans-Farnesyl diphosphate; (R)-5-Phosphomevalonate; (2E,6E)-Farnesol; (R)-5-Diphosphomevalonate; all-trans-Hexaprenyl diphosphate; cis-1,4-Polyisoprene; 2-trans,6-trans-Farnesal; all-trans-Nonaprenyl diphosphate; all-trans-Octaprenyl diphosphate; all-trans-Heptaprenyl diphosphate; all-trans-Pentaprenyl diphosphate; Protein C-terminal S-farnesyl-L-cysteine; di-trans,poly-cis-Undecaprenyl diphosphate; Protein C-terminal S-farnesyl-L-cysteine methyl ester; Phytyl diphosphate; ditrans,polycis-Polyprenyl diphosphate; Polyprenol; 2-C-Methyl-D-erythritol 4-phosphate; 4-(Cytidine 5'-diphospho)-2-C-methyl-D-erythritol; 2-Phospho-4-(cytidine 5'-diphospho)-2-C-methyl-D-erythritol; 1-Deoxy-D-xylulose 5-phosphate; 2-C-Methyl-D-erythritol 2,4-cyclodiphosphate; 1-Hydroxy-2-methyl-2-butenyl 4-diphosphate; Isoprene; 2-cis,6-trans-Farnesyl diphosphate; all-trans-Decaprenyl diphosphate; trans,octacis-Decaprenyl diphosphate; Farnesylcysteine; 2-cis,6-cis-Farnesyl diphosphate; tritrans,heptacis-Undecaprenyl diphosphate; trans,polycis-Polyprenyl diphosphate; S-Farnesyl protein; trans,trans-Farnesyl phosphate; Isopentenyl phosphate; (R)-Mevalonate 3-phosphate; (R)-Mevalonate 3,5-bisphosphate; trans-Anhydromevalonate 5-phosphate

## Modules complete in this genome
* C10-C20 isoprenoid biosynthesis, bacteria (M00364)
* C5 isoprenoid biosynthesis, non-mevalonate pathway (M00096)

## Related pathways
* Glycolysis / Gluconeogenesis; Ubiquinone and other terpenoid-quinone biosynthesis; Cysteine and methionine metabolism
